Anabaena_sp__PCC_7108_net_KBase_model (jackmeersman/ComputationalBiologyResearch): Biotin metabolism
Organism: Anabaena sp. PCC 7108
4 reactions and 3 genes.
The model file names no subsystems; reactions are grouped by the subsystem or pathway that their identifiers have in BiGG, VMH, KEGG or MetaCyc, so a group may be only a fragment of its pathway.

reaction | equation | compartment | EC | gene rule | PMID
Biotinyl-5'-AMP:apo-[carboxylase] ligase (AMP-forming) | Biotinyl-5-AMP + Apo-[carboxylase] <-> AMP + H+ + Holo-[carboxylase] | cytosol_0 | 6.3.4.10, 6.3.4.11, 6.3.4.15 | kb|g.32082.CDS.2228 | -
Biotin:CoA ligase (AMP-forming) | PPi + Biotinyl-5-AMP -> ATP + BIOT | cytosol_0 | 6.2.1.11, 6.3.4.10, 6.3.4.11 | kb|g.32082.CDS.2228 | -
7,8-Diaminononanoate:carbon-dioxide cyclo-ligase | ATP + CO2 + 7-8-Diaminononanoate -> ADP + Phosphate + 3 H+ + Dethiobiotin | cytosol_0 | 6.3.3.3 | kb|g.32082.CDS.5300 | -
6 Carboxyhexanoyl CoA L alanine C carboxyhexanoyltransferase decarboxylating | L-Alanine + H+ + Pimeloyl-CoA -> CoA + CO2 + 8-Amino-7-oxononanoate | cytosol_0 | 2.3.1.47 | kb|g.32082.CDS.3756 | -

Genes: kb|g.32082.CDS.2228, kb|g.32082.CDS.5300, kb|g.32082.CDS.3756